One subsystem of SR_LR_Cellulose (itsamit/BovineGut), a genome-scale metabolic model of an organism or community that the file does not name: 39 reactions and 41 genes.
The model file names no subsystems; reactions are grouped by the subsystem or pathway that their identifiers have in BiGG, VMH, KEGG or MetaCyc, so a group may be only a fragment of its pathway.

reaction | equation | compartment | EC | gene rule | PMID
ATP:L-aspartate 4-phosphotransferase | ATP + L-Aspartate <-> 4-Phospho-L-aspartate + ADP | c0sr | 2.7.2.4 | fig|6666666.1104745.peg.2554 | -
L-Aspartate-4-semialdehyde:NADP+ oxidoreductase (phosphorylating) | NADPH + H+ + 4-Phospho-L-aspartate -> NADP + Phosphate + L-Aspartate4-semialdehyde | c0sr | 1.2.1.11 | fig|6666666.1104745.peg.569 or fig|6666666.1104745.peg.569 | -
L-Homoserine:NAD+ oxidoreductase | L-Homoserine + NAD <-> L-Aspartate4-semialdehyde + NADH + H+ | c0sr | 1.1.1.3 | fig|6666666.1104745.peg.604 or fig|6666666.1104745.peg.604 | -
L-Homoserine:NADP+ oxidoreductase | NADP + L-Homoserine <-> NADPH + H+ + L-Aspartate4-semialdehyde | c0sr | 1.1.1.3 | fig|6666666.1104745.peg.604 or fig|6666666.1104745.peg.604 | -
ATP:(R)-glycerate 3-phosphotransferase | Glycerate + ATP <-> 3-Phosphoglycerate + ADP + H+ | c0sr | 2.7.1.31 | fig|6666666.1104745.peg.1572 | -
3-Phospho-D-glycerate:NAD+ 2-oxidoreductase | NAD + 3-Phosphoglycerate <-> 3-Phosphonooxypyruvate + NADH + H+ | c0sr | 1.1.1.95 | fig|6666666.1104745.peg.244 or fig|6666666.1104745.peg.1256 | -
3-Phosphoserine:2-oxoglutarate aminotransferase | phosphoserine + 2-Oxoglutarate <-> L-Glutamate + 3-Phosphonooxypyruvate | c0sr | 2.6.1.52 | fig|6666666.1104745.peg.1241 | -
ATP:L-homoserine O-phosphotransferase | ATP + L-Homoserine <-> O-Phospho-L-homoserine + ADP + H+ | c0sr | 2.7.1.39 | fig|6666666.1104745.peg.603 | -
O phospho L homoserine phosphate lyase adding waterL threonine forming | H2O + O-Phospho-L-homoserine -> Phosphate + L-Threonine | c0sr | 4.2.3.1, 4.2.99.2 | fig|6666666.1104745.peg.359 | -
L threonine ammonia lyase 2 oxobutanoate forming | L-Threonine -> 2-Oxobutyrate + NH3 | c0sr | 4.3.1.19 | fig|6666666.1104745.peg.2574 | -
rxn12191 | Choline + NADP <-> Betaine aldehyde + NADPH + H+ | c0sr | 1.1.1.-, 1.1.1.1 | fig|6666666.1104745.peg.243 | -
choline dehydrogenase | NAD + Choline <-> NADH + H+ + Betaine aldehyde | c0sr | 1.1.1.1 | fig|6666666.1104745.peg.243 | -
L cystathionine cysteine lyase deaminating 2 oxobutanoate forming | H2O + Cystathionine -> NH3 + L-Cysteine + 2-Oxobutyrate | c0sr | 4.4.1.1 | fig|6666666.1104745.peg.1331 | -
L serine hydro lyase adding hydrogen sulfide L cysteine forming | L-Serine + H+ + H2S <-> H2O + L-Cysteine | c0sr | 4.2.1.22 | fig|6666666.1104745.peg.1330 | -
O-phospho-L-serine phosphohydrolase | H2O + phosphoserine <-> Phosphate + L-Serine | c0sr | 3.1.3.3 | - | -
L-serine ammonia-lyase | L-Serine -> NH3 + Pyruvate | c0sr | 4.2.1.13, 4.3.1.17, 4.3.1.19 | (fig|6666666.1104745.peg.722) and (fig|6666666.1104745.peg.721) | -
5,10-Methylenetetrahydrofolate:glycine hydroxymethyltransferase | 5-10-Methylenetetrahydrofolate + H2O + Glycine <-> Tetrahydrofolate + L-Serine | c0sr | 2.1.2.1 | fig|6666666.1104745.peg.1373 or fig|6666666.1104745.peg.2024 or fig|6666666.1104745.peg.2681 | -
L serine hydro lyase adding 1 C indol 3 ylglycerol 3 phosphate L tryptophan and glyceraldehyde 3 phosphate forming | L-Serine + Indoleglycerol phosphate -> H2O + L-Tryptophan + Glyceraldehyde3-phosphate | c0sr | 4.2.1.20 | ((fig|6666666.1104745.peg.1245) and (fig|6666666.1104745.peg.1244)) or fig|6666666.1104745.peg.1464 | -
L-serine hydro-lyase (adding homocysteine; L-cystathionine-forming) | L-Serine + Homocysteine <-> (2R)-2-azaniumyl-4-{[(2R)-2-azaniumyl-2-carboxylatoethyl]sulfanyl}butanoate + H2O | c0sr | 4.2.1.22 | - | -
S aminomethyldihydrolipoylprotein 6S tetrahydrofolate aminomethyltransferase ammonia forming | S-Aminomethyldihydrolipoylprotein + Tetrahydrofolate -> Dihydrolipolprotein + NH3 + 5-10-Methylenetetrahydrofolate | c0sr | 2.1.2.10 | fig|6666666.1104745.peg.1619 | -
Succinyl-CoA:glycine C-succinyl-transferase(decarboxylating) | Glycine + H+ + Succinyl-CoA -> CoA + CO2 + 5-Aminolevulinate | c0sr | 2.3.1.37 | - | -
ATP:L-aspartate 4-phosphotransferase | ATP + L-Aspartate <-> 4-Phospho-L-aspartate + ADP | c0lr | 2.7.2.4 | fig|6666666.1104740.peg.37 or fig|6666666.1104740.peg.297 | -
L-Aspartate-4-semialdehyde:NADP+ oxidoreductase (phosphorylating) | NADPH + H+ + 4-Phospho-L-aspartate -> NADP + Phosphate + L-Aspartate4-semialdehyde | c0lr | 1.2.1.11 | fig|6666666.1104740.peg.1033 or fig|6666666.1104740.peg.1033 | -
L-Homoserine:NAD+ oxidoreductase | L-Homoserine + NAD <-> L-Aspartate4-semialdehyde + NADH + H+ | c0lr | 1.1.1.3 | fig|6666666.1104740.peg.1367 or fig|6666666.1104740.peg.1367 | -
L-Homoserine:NADP+ oxidoreductase | NADP + L-Homoserine <-> NADPH + H+ + L-Aspartate4-semialdehyde | c0lr | 1.1.1.3 | fig|6666666.1104740.peg.1367 or fig|6666666.1104740.peg.1367 | -
ATP:(R)-glycerate 3-phosphotransferase | Glycerate + ATP <-> 3-Phosphoglycerate + ADP + H+ | c0lr | 2.7.1.31 | fig|6666666.1104740.peg.1442 or fig|6666666.1104740.peg.718 or fig|6666666.1104740.peg.2130 or fig|6666666.1104740.peg.552 | -
3-Phospho-D-glycerate:NAD+ 2-oxidoreductase | NAD + 3-Phosphoglycerate <-> 3-Phosphonooxypyruvate + NADH + H+ | c0lr | 1.1.1.95 | fig|6666666.1104740.peg.1794 or fig|6666666.1104740.peg.153 | -
3-Phosphoserine:2-oxoglutarate aminotransferase | phosphoserine + 2-Oxoglutarate <-> L-Glutamate + 3-Phosphonooxypyruvate | c0lr | 2.6.1.52 | fig|6666666.1104740.peg.154 | -
ATP:L-homoserine O-phosphotransferase | ATP + L-Homoserine <-> O-Phospho-L-homoserine + ADP + H+ | c0lr | 2.7.1.39 | fig|6666666.1104740.peg.1368 | -
O phospho L homoserine phosphate lyase adding waterL threonine forming | H2O + O-Phospho-L-homoserine -> Phosphate + L-Threonine | c0lr | 4.2.3.1, 4.2.99.2 | fig|6666666.1104740.peg.1366 | -
L-threonine acetaldehyde-lyase (glycine-forming) | L-Threonine <-> Glycine + Acetaldehyde | c0lr | 4.1.2.5 | - | -
Succinyl-CoA:glycine C-succinyl-transferase(decarboxylating) | Glycine + H+ + Succinyl-CoA -> CoA + CO2 + 5-Aminolevulinate | c0lr | 2.3.1.37 | - | -
5,10-Methylenetetrahydrofolate:glycine hydroxymethyltransferase | H2O + Glycine + 5-10-Methylenetetrahydrofolate <-> L-Serine + Tetrahydrofolate | c0lr | 2.1.2.1 | - | -
L-serine ammonia-lyase | L-Serine -> NH3 + Pyruvate | c0lr | 4.2.1.13, 4.3.1.17, 4.3.1.19 | (fig|6666666.1104740.peg.2065) and (fig|6666666.1104740.peg.2066) | -
L-serine hydro-lyase [adding 1-C-(indol-3-yl)glycerol 3-phosphate; L-tryptophan and glyceraldehyde-3-phosphate-forming] | L-Serine + Indoleglycerol phosphate <-> H2O + L-Tryptophan + Glyceraldehyde3-phosphate | c0lr | 4.2.1.20 | - | -
S aminomethyldihydrolipoylprotein 6S tetrahydrofolate aminomethyltransferase ammonia forming | S-Aminomethyldihydrolipoylprotein + Tetrahydrofolate -> Dihydrolipolprotein + NH3 + 5-10-Methylenetetrahydrofolate | c0lr | 2.1.2.10 | fig|6666666.1104740.peg.1015 | -
rxn12191 | NADP + Choline <-> Betaine aldehyde + NADPH + H+ | c0lr | 1.1.1.-, 1.1.1.1 | fig|6666666.1104740.peg.1872 or fig|6666666.1104740.peg.721 or fig|6666666.1104740.peg.1532 | -
choline dehydrogenase | NAD + Choline <-> NADH + H+ + Betaine aldehyde | c0lr | 1.1.1.1 | fig|6666666.1104740.peg.1532 or fig|6666666.1104740.peg.1872 or fig|6666666.1104740.peg.721 | -
L-cystathionine cysteine-lyase (deaminating; 2-oxobutanoate-forming) | Cystathionine + H2O <-> NH3 + L-Cysteine + 2-Oxobutyrate | c0lr | 4.4.1.1 | - | -

Genes: fig|6666666.1104745.peg.722, fig|6666666.1104745.peg.721, fig|6666666.1104745.peg.2554, fig|6666666.1104745.peg.1572, fig|6666666.1104745.peg.1373, fig|6666666.1104745.peg.2024, fig|6666666.1104745.peg.2681, fig|6666666.1104745.peg.604, fig|6666666.1104745.peg.569, fig|6666666.1104745.peg.2574, fig|6666666.1104745.peg.603, fig|6666666.1104745.peg.243, fig|6666666.1104745.peg.359, fig|6666666.1104745.peg.1330, fig|6666666.1104745.peg.244, fig|6666666.1104745.peg.1256, fig|6666666.1104745.peg.1619, fig|6666666.1104745.peg.1331, fig|6666666.1104745.peg.1245, fig|6666666.1104745.peg.1244, fig|6666666.1104745.peg.1464, fig|6666666.1104745.peg.1241, fig|6666666.1104740.peg.2065, fig|6666666.1104740.peg.2066, fig|6666666.1104740.peg.37, fig|6666666.1104740.peg.297, fig|6666666.1104740.peg.1442, fig|6666666.1104740.peg.718, fig|6666666.1104740.peg.2130, fig|6666666.1104740.peg.552, fig|6666666.1104740.peg.1367, fig|6666666.1104740.peg.1033, fig|6666666.1104740.peg.1368, fig|6666666.1104740.peg.1872, fig|6666666.1104740.peg.721, fig|6666666.1104740.peg.1532, fig|6666666.1104740.peg.1366, fig|6666666.1104740.peg.1794, fig|6666666.1104740.peg.153, fig|6666666.1104740.peg.1015, fig|6666666.1104740.peg.154

Subsystem: Glycine, serine and threonine metabolism